One subsystem of Path2Models BMID000000142678, a genome-scale metabolic model of Desulfovibrio hydrothermalis AM13 = DSM 14728: 43 reactions and 15 genes.
The model assigns no subsystems; reactions are grouped by the KEGG pathway of their KEGG reaction, so a group may be only a fragment of its pathway. Arrows are two-way because the pipeline did not curate directions.

1. R07765, EC 1.3.1.93
   H(+) + NADH(2-) + (2E)-Octadecenoyl-[acp] ⇌ Octadecanoyl-[acyl-carrier protein] + NAD(+)  (intracellular)
   Genes: DESAM_22228
   KEGG R07765

2. Hexadecanoyl-[acyl-carrier protein]:malonyl-CoA C-acyltransferase(decarboxylating, oxoacyl- and enoyl-reducing), EC 1.3.1.9, 2.3.1.86
   H(+) + NADH(2-) + trans-Hexadec-2-enoyl-[acp] ⇌ NAD(+) + palmitoyl-[acyl-carrier protein]  (intracellular)
   Genes: DESAM_22228
   KEGG R04969

3. R07762, EC 2.3.1.179, 2.3.1.199, 2.3.1.41
   CO(2) + 3-Oxostearoyl-[acp] + holo-[acyl-carrier protein] ⇌ carboxyacetyl-[acyl-carrier protein] + palmitoyl-[acyl-carrier protein]  (intracellular)
   Genes: DESAM_20244 or DESAM_21153 or DESAM_21155
   KEGG R07762

4. Hexadecanoyl-[acyl-carrier protein:malonyl-CoA C-acyltransferase(decarboxylating, oxoacyl- and enoyl-reducing and thioester-hydrolysing), EC 1.3.1.10, 2.3.1.85
   H(+) + trans-Hexadec-2-enoyl-[acp] + NADPH ⇌ NADP(+) + palmitoyl-[acyl-carrier protein]  (intracellular)
   Genes: DESAM_22228
   KEGG R04970

5. R07763, EC 1.1.1.100
   H(+) + 3-Oxostearoyl-[acp] + NADPH ⇌ 3-Hydroxyoctadecanoyl-[acp] + NADP(+)  (intracellular)
   Genes: DESAM_20242 or DESAM_21156
   KEGG R07763

6. R07764, EC 4.2.1.134
   H2O + (2E)-Octadecenoyl-[acp] ⇌ 3-Hydroxyoctadecanoyl-[acp]  (intracellular)
   Genes: DESAM_10060
   KEGG R07764

7. (3R)-3-Hydroxypalmitoyl-[acyl-carrier-protein]:NADP+ oxidoreductase, EC 1.1.1.100, 2.3.1.85, 2.3.1.86
   H(+) + 3-oxopalmitoyl-[acyl-carrier protein] + NADPH ⇌ (3R)-3-Hydroxypalmitoyl-[acyl-carrier protein] + NADP(+)  (intracellular)
   Genes: DESAM_20242 or DESAM_21156
   KEGG R04543

8. (3R)-3-Hydroxypalmitoyl-[acyl-carrier-protein] hydro-lyase, EC 2.3.1.85, 2.3.1.86, 4.2.1.59, 4.2.1.61
   H2O + trans-Hexadec-2-enoyl-[acp] ⇌ (3R)-3-Hydroxypalmitoyl-[acyl-carrier protein]  (intracellular)
   Genes: DESAM_10060
   KEGG R04544

9. (3R)-3-Hydroxytetradecanoyl-[acyl-carrier-protein]:NADP+ oxidoreductase, EC 1.1.1.100, 2.3.1.85, 2.3.1.86
   H(+) + 3-Oxotetradecanoyl-[acp] + NADPH ⇌ (3R)-3-Hydroxytetradecanoyl-[acyl-carrier protein] + NADP(+)  (intracellular)
   Genes: DESAM_20242 or DESAM_21156
   KEGG R04566

10. (3R)-3-Hydroxypalmitoyl-[acyl-carrier-protein] hydro-lyase, EC 2.3.1.85, 2.3.1.86, 4.2.1.59, 4.2.1.61
   H2O + trans-Tetradec-2-enoyl-[acp] ⇌ (3R)-3-Hydroxytetradecanoyl-[acyl-carrier protein]  (intracellular)
   Genes: DESAM_10060
   KEGG R04568

11. (3R)-3-Hydroxydodecanoyl-[acyl-carrier-protein]:NADP+ oxidoreductase, EC 1.1.1.100, 2.3.1.85, 2.3.1.86
   H(+) + 3-Oxododecanoyl-[acp] + NADPH ⇌ (R)-3-Hydroxydodecanoyl-[acp] + NADP(+)  (intracellular)
   Genes: DESAM_20242 or DESAM_21156
   KEGG R04964

12. (3R)-3-Hydroxybutanoyl-[acyl-carrier-protein] hydro-lyase, EC 2.3.1.85, 2.3.1.86, 4.2.1.58, 4.2.1.59, 4.2.1.60, 4.2.1.61
   H2O + trans-Dodec-2-enoyl-[acp] ⇌ (R)-3-Hydroxydodecanoyl-[acp]  (intracellular)
   Genes: DESAM_10060
   KEGG R04965

13. (3R)-3-Hydroxydecanoyl-[acyl-carrier-protein]:NADP+ oxidoreductase, EC 1.1.1.100, 2.3.1.85, 2.3.1.86
   H(+) + 3-Oxodecanoyl-[acp] + NADPH ⇌ (3R)-3-Hydroxydecanoyl-[acyl-carrier protein] + NADP(+)  (intracellular)
   Genes: DESAM_20242 or DESAM_21156
   KEGG R04534

14. (3R)-3-Hydroxybutanoyl-[acyl-carrier-protein] hydro-lyase, EC 2.3.1.85, 2.3.1.86, 4.2.1.58, 4.2.1.59, 4.2.1.60, 4.2.1.61
   H2O + trans-Dec-2-enoyl-[acp] ⇌ (3R)-3-Hydroxydecanoyl-[acyl-carrier protein]  (intracellular)
   Genes: DESAM_10060
   KEGG R04535

15. (3R)-3-Hydroxyoctanoyl-[acyl-carrier-protein]:NADP+ oxidoreductase, EC 1.1.1.100, 2.3.1.85, 2.3.1.86
   H(+) + 3-Oxooctanoyl-[acp] + NADPH ⇌ (3R)-3-Hydroxyoctanoyl-[acyl-carrier protein] + NADP(+)  (intracellular)
   Genes: DESAM_20242 or DESAM_21156
   KEGG R04536

16. (3R)-3-Hydroxybutanoyl-[acyl-carrier-protein] hydro-lyase, EC 2.3.1.85, 2.3.1.86, 4.2.1.58, 4.2.1.59, 4.2.1.61
   H2O + trans-Oct-2-enoyl-[acp] ⇌ (3R)-3-Hydroxyoctanoyl-[acyl-carrier protein]  (intracellular)
   Genes: DESAM_10060
   KEGG R04537

17. (3R)-3-Hydroxyhexanoyl-[acyl-carrier-protein]:NADP+ oxidoreductase, EC 1.1.1.100, 2.3.1.85, 2.3.1.86
   H(+) + 3-Oxohexanoyl-[acp] + NADPH ⇌ (R)-3-Hydroxyhexanoyl-[acp] + NADP(+)  (intracellular)
   Genes: DESAM_20242 or DESAM_21156
   KEGG R04953

18. (3R)-3-Hydroxybutanoyl-[acyl-carrier-protein] hydro-lyase, EC 2.3.1.85, 2.3.1.86, 4.2.1.58, 4.2.1.59
   H2O + trans-Hex-2-enoyl-[acp] ⇌ (R)-3-Hydroxyhexanoyl-[acp]  (intracellular)
   Genes: DESAM_10060
   KEGG R04954

19. (3R)-3-Hydroxybutanoyl-[acyl-carrier protein]:NADP+ oxidoreductase, EC 1.1.1.100, 2.3.1.85, 2.3.1.86
   H(+) + acetoacetyl-[acyl-carrier protein] + NADPH ⇌ NADP(+) + (3R)-3-Hydroxybutanoyl-[acyl-carrier protein]  (intracellular)
   Genes: DESAM_20242 or DESAM_21156
   KEGG R04533

20. (3R)-3-Hydroxybutanoyl-[acyl-carrier-protein] hydro-lyase, EC 4.2.1.58, 4.2.1.59
   H2O + But-2-enoyl-[acyl-carrier protein] ⇌ (3R)-3-Hydroxybutanoyl-[acyl-carrier protein]  (intracellular)
   Genes: DESAM_10060
   KEGG R04428

21. Tetradecanoyl-[acyl-carrier protein]:malonyl-CoA C-acyltransferase(decarboxylating, oxoacyl- and enoyl-reducing and thioester-hydrolysing), EC 1.3.1.10, 2.3.1.85
   H(+) + trans-Tetradec-2-enoyl-[acp] + NADPH ⇌ NADP(+) + myristoyl-[acyl-carrier protein]  (intracellular)
   Genes: DESAM_22228
   KEGG R04967

22. Tetradecanoyl-[acyl-carrier protein]:malonyl-[acyl-carrier-protein] C-acyltransferase (decarboxylating), EC 2.3.1.179, 2.3.1.180, 2.3.1.41, 2.3.1.85, 2.3.1.86
   CO(2) + 3-oxopalmitoyl-[acyl-carrier protein] + holo-[acyl-carrier protein] ⇌ carboxyacetyl-[acyl-carrier protein] + myristoyl-[acyl-carrier protein]  (intracellular)
   Genes: DESAM_20244 or DESAM_21153 or DESAM_21155
   KEGG R04968

23. Acyl-[acyl-carrier-protein]:malonyl-[acyl-carrier-protein] C-acyltransferase (decarboxylating), EC 2.3.1.179, 2.3.1.180, 2.3.1.41, 2.3.1.85, 2.3.1.86
   acetyl-[acyl-carrier protein] + carboxyacetyl-[acyl-carrier protein] ⇌ acetoacetyl-[acyl-carrier protein] + CO(2) + holo-[acyl-carrier protein]  (intracellular)
   Genes: DESAM_20016 or DESAM_20241 or DESAM_20902 or DESAM_21155 or DESAM_20244 or DESAM_21153
   KEGG R04355

24. acetyl-CoA:[acyl-carrier-protein] S-acetyltransferase, EC 2.3.1.179, 2.3.1.180, 2.3.1.38, 2.3.1.41, 2.3.1.85, 2.3.1.86
   CoA + acetyl-[acyl-carrier protein] ⇌ acetyl-CoA(4-) + holo-[acyl-carrier protein]  (intracellular)
   Genes: DESAM_20016 or DESAM_20241 or DESAM_20902
   KEGG R01624

25. dodecanoyl-[acyl-carrier-protein]:malonyl-[acyl-carrier-protein] C-acyltransferase (decarboxylating), EC 2.3.1.179, 2.3.1.180, 2.3.1.41, 2.3.1.85, 2.3.1.86
   CO(2) + 3-Oxotetradecanoyl-[acp] + holo-[acyl-carrier protein] ⇌ carboxyacetyl-[acyl-carrier protein] + a dodecanoyl-[acp]  (intracellular)
   Genes: DESAM_20244 or DESAM_21153 or DESAM_21155
   KEGG R04726

26. Dodecanoyl-[acyl-carrier protein]:malonyl-CoA C-acyltransferase(decarboxylating, oxoacyl- and enoyl-reducing), EC 1.3.1.9, 2.3.1.86
   H(+) + NADH(2-) + trans-Dodec-2-enoyl-[acp] ⇌ a dodecanoyl-[acp] + NAD(+)  (intracellular)
   Genes: DESAM_22228
   KEGG R04724

27. Dodecanoyl-[acyl-carrier protein]: malonyl-CoA C-acyltransferase(decarboxylating, oxoacyl- and enoyl-reducing and thioester-hydrolysing), EC 1.3.1.10, 2.3.1.85
   H(+) + trans-Dodec-2-enoyl-[acp] + NADPH ⇌ NADP(+) + a dodecanoyl-[acp]  (intracellular)
   Genes: DESAM_22228
   KEGG R04725

28. Decanoyl-[acyl-carrier protein]:malonyl-CoA C-acyltransferase(decarboxylating, oxoacyl- and enoyl-reducing and thioester-hydrolysing), EC 1.3.1.10, 2.3.1.85
   H(+) + trans-Dec-2-enoyl-[acp] + NADPH ⇌ decanoyl-[acyl-carrier protein] + NADP(+)  (intracellular)
   Genes: DESAM_22228
   KEGG R04962

29. Decanoyl-[acyl-carrier protein]:malonyl-[acyl-carrier-protein] C-acyltransferase (decarboxylating), EC 2.3.1.179, 2.3.1.180, 2.3.1.41, 2.3.1.85, 2.3.1.86
   CO(2) + 3-Oxododecanoyl-[acp] + holo-[acyl-carrier protein] ⇌ decanoyl-[acyl-carrier protein] + carboxyacetyl-[acyl-carrier protein]  (intracellular)
   Genes: DESAM_20244 or DESAM_21153 or DESAM_21155
   KEGG R04963

30. Decanoyl-[acyl-carrier protein]:malonyl-CoA C-acyltransferase(decarboxylating, oxoacyl- and enoyl-reducing), EC 1.3.1.9, 2.3.1.86
   H(+) + NADH(2-) + trans-Dec-2-enoyl-[acp] ⇌ decanoyl-[acyl-carrier protein] + NAD(+)  (intracellular)
   Genes: DESAM_22228
   KEGG R04961

31. Tetradecanoyl-[acyl-carrier protein]:malonyl-CoA C-acyltransferase(decarboxylating, oxoacyl- and enoyl-reducing), EC 1.3.1.9, 2.3.1.86
   H(+) + NADH(2-) + trans-Tetradec-2-enoyl-[acp] ⇌ myristoyl-[acyl-carrier protein] + NAD(+)  (intracellular)
   Genes: DESAM_22228
   KEGG R04966

32. Octanoyl-[acyl-carrier protein]:malonyl-CoA C-acyltransferase(decarboxylating, oxoacyl- and enoyl-reducing), EC 1.3.1.9, 2.3.1.86
   H(+) + NADH(2-) + trans-Oct-2-enoyl-[acp] ⇌ NAD(+) + octanoyl-[acyl-carrier protein]  (intracellular)
   Genes: DESAM_22228
   KEGG R04958

33. Hexanoyl-[acyl-carrier protein]:malonyl-CoA C-acyltransferase(decarboxylating, oxoacyl- and enoyl-reducing), EC 1.3.1.9, 2.3.1.86
   H(+) + NADH(2-) + trans-Hex-2-enoyl-[acp] ⇌ Hexanoyl-[acp] + NAD(+)  (intracellular)
   Genes: DESAM_22228
   KEGG R04955

34. hexanoyl-[acyl-carrier protein]:malonyl-[acyl-carrier-protein] C-acyltransferase (decarboxylating), EC 2.3.1.179, 2.3.1.180, 2.3.1.41, 2.3.1.85, 2.3.1.86
   CO(2) + 3-Oxooctanoyl-[acp] + holo-[acyl-carrier protein] ⇌ carboxyacetyl-[acyl-carrier protein] + Hexanoyl-[acp]  (intracellular)
   Genes: DESAM_20244 or DESAM_21153 or DESAM_21155
   KEGG R04957

35. Hexanoyl-[acyl-carrier protein]:oxoacyl- and enoyl-reducing and thioester-hydrolysing), EC 1.3.1.10, 2.3.1.85
   H(+) + trans-Hex-2-enoyl-[acp] + NADPH ⇌ Hexanoyl-[acp] + NADP(+)  (intracellular)
   Genes: DESAM_22228
   KEGG R04956

36. Octanoyl-[acyl-carrier protein]:malonyl-CoA C-acyltransferase(decarboxylating, oxoacyl- and enoyl-reducing and thioester-hydrolysing), EC 1.3.1.10, 2.3.1.85
   H(+) + trans-Oct-2-enoyl-[acp] + NADPH ⇌ NADP(+) + octanoyl-[acyl-carrier protein]  (intracellular)
   Genes: DESAM_22228
   KEGG R04959

37. Butyryl-[acyl-carrier protein]:malonyl-CoA C-acyltransferase(decarboxylating, oxoacyl- and enoyl-reducing and thioester-hydrolysing), EC 1.3.1.10
   H(+) + But-2-enoyl-[acyl-carrier protein] + NADPH ⇌ Butyryl-[acp] + NADP(+)  (intracellular)
   Genes: DESAM_22228
   KEGG R04430

38. butyryl-[acyl-carrier protein]:malonyl-[acyl-carrier-protein] C-acyltransferase (decarboxylating), EC 2.3.1.179, 2.3.1.180, 2.3.1.41, 2.3.1.85, 2.3.1.86
   CO(2) + 3-Oxohexanoyl-[acp] + holo-[acyl-carrier protein] ⇌ carboxyacetyl-[acyl-carrier protein] + Butyryl-[acp]  (intracellular)
   Genes: DESAM_20244 or DESAM_21153 or DESAM_21155
   KEGG R04952

39. Butyryl-[acyl-carrier protein]:malonyl-CoA C-acyltransferase(decarboxylating, oxoacyl- and enoyl-reducing), EC 1.3.1.9, 2.3.1.86
   H(+) + NADH(2-) + But-2-enoyl-[acyl-carrier protein] ⇌ Butyryl-[acp] + NAD(+)  (intracellular)
   Genes: DESAM_22228
   KEGG R04429

40. Octanoyl-[acyl-carrier protein]:malonyl-[acyl-carrier-protein] C-acyltransferase (decarboxylating), EC 2.3.1.179, 2.3.1.180, 2.3.1.41, 2.3.1.85, 2.3.1.86
   CO(2) + 3-Oxodecanoyl-[acp] + holo-[acyl-carrier protein] ⇌ carboxyacetyl-[acyl-carrier protein] + octanoyl-[acyl-carrier protein]  (intracellular)
   Genes: DESAM_20244 or DESAM_21153 or DESAM_21155
   KEGG R04960

41. Malonyl-CoA:[acyl-carrier-protein] S-malonyltransferase, EC 2.3.1.0, 2.3.1.39, 2.3.1.85, 2.3.1.86
   CoA + carboxyacetyl-[acyl-carrier protein] ⇌ malonyl-CoA(5-) + holo-[acyl-carrier protein]  (intracellular)
   Genes: DESAM_20873
   KEGG R01626

42. Acetyl-CoA:carbon-dioxide ligase (ADP-forming), EC 6.4.1.2
   H(+) + malonyl-CoA(5-) + ADP + phosphate ⇌ acetyl-CoA(4-) + ATP + bicarbonate  (intracellular)
   Genes: DESAM_10178 or DESAM_22526
   KEGG R00742

43. Palmitate:CoA ligase (AMP-forming), EC 6.2.1.12, 6.2.1.3
   diphosphate(3-) + AMP + palmitoyl-CoA ⇌ palmitate + CoA + ATP  (intracellular)
   Genes: DESAM_20155 or DESAM_22144
   KEGG R01280

Genes: DESAM_22228, DESAM_10060, DESAM_20244, DESAM_21153, DESAM_21155, DESAM_20242, DESAM_21156, DESAM_20016, DESAM_20241, DESAM_20902, DESAM_20873, DESAM_20155, DESAM_22144, DESAM_10178, DESAM_22526

Subsystem: Fatty acid biosynthesis